# De Novo Triacylglycerol Biosynthesis TG(8:0/12:0/a-13:0) (SMP0106359, PW107400)

Organism: Rattus norvegicus
Category: Metabolic

## Description
A triglyceride (TG, triacylglycerol, TAG, or triacylglyceride) is an ester derived from glycerol and three fatty acids. Triglycerides are the main constituents of body fat in humans and other animals, as well as vegetable fat. They are also present in the blood to enable the bidirectional transference of adipose fat and blood glucose from the liver, and are a major component of human skin oils (Wikipedia). De novo biosynthesis of triglycerides is also known as the phosphatidic acid pathway, and it is mainly associated with the liver and adipose tissue. All membrane-localized enzymes are coloured dark green in the image. First, dihydroxyacetone phosphate (or glycerone phosphate) from glycolysis is used by the cytosolic enzyme glycerol-3-phosphate dehydrogenase [NAD(+)] to synthesize sn-glycerol 3-phosphate. Second, the mitochondrial outer membrane enzyme glycerol-3-phosphate acyltransferase esterifies an acyl-group to the sn-1 position of sn-glycerol 3-phosphate to form 1-acyl-sn-glycerol 3-phosphate (lysophosphatidic acid or LPA). The next three steps are localized to the endoplasmic reticulum membrane. The enzyme 1-acyl-sn-glycerol-3-phosphate acyltransferase converts LPA into phosphatidic acid (1,2-diacyl-sn-glycerol 3-phosphate) by esterifying an acyl-group to the sn-2 position of the glycerol backbone. Next, magnesium-dependent phosphatidate phosphatase catalyzes the conversion of phosphatidic acid into diacylglycerol. Last, the enzyme diacylglycerol O-acyltransferase synthesizes triacylglycerol from diacylglycerol and a fatty acyl-CoA.

## Proteins
Glycerol-3-phosphate dehydrogenase [NAD(+)] (Gpd1l, D3ZAP9); Glycerol-3-phosphate acyltransferase 2, mitochondrial (Gpat2, D3ZI76); 1-acylglycerol-3-phosphate O-acyltransferase 1; Lipin 2; Diacylglycerol O-acyltransferase 1 (Dgat1, Q9ERM3)

## Metabolites
Anteisotridecanoyl-CoA; Coenzyme A; DG(8:0/12:0/0:0); Dihydroxyacetone phosphate; Glycerol 3-phosphate; Hydrogen Ion; LPA(8:0/0:0); Lauroyl-CoA; NAD; NADH; Octanoyl-CoA; PA(8:0/12:0); Phosphate; TG(8:0/12:0/a-13:0); Water

## Steps
1. NADH + Dihydroxyacetone phosphate + Hydrogen Ion => NAD + Glycerol 3-phosphate; enzyme: Glycerol-3-phosphate dehydrogenase [NAD(+)], cytoplasmic (Gpd1l)
2. Octanoyl-CoA + Glycerol 3-phosphate => Coenzyme A + LPA(8:0/0:0); enzyme: Glycerol-3-phosphate acyltransferase 2, mitochondrial (Gpat2)
3. Transport: LPA(8:0/0:0) [Mitochondrial Outer Membrane] => LPA(8:0/0:0) [Endoplasmic Reticulum Membrane]
4. LPA(8:0/0:0) + Lauroyl-CoA => Coenzyme A + PA(8:0/12:0); enzyme: 1-acylglycerol-3-phosphate O-acyltransferase 1
5. PA(8:0/12:0) + Water => DG(8:0/12:0/0:0) + Phosphate; enzyme: Lipin 2
6. Anteisotridecanoyl-CoA + DG(8:0/12:0/0:0) => Coenzyme A + TG(8:0/12:0/a-13:0); enzyme: Diacylglycerol O-acyltransferase (Dgat1)

## Linked pathways
Glycolysis via Dihydroxyacetone phosphate